One subsystem of MD3 (SystemsBioinformatics/pub-data), a genome-scale metabolic model of Pseudomonas putida KT2440: 5 reactions and 4 genes.

1. Cisaconitate transport periplasm
   Cis-Aconitate [periplasm] => Cis-Aconitate [cytosol]
   Genes: PP_1418 and PP_1417 and PP_1416

2. Citrate transport periplasm
   Citrate [periplasm] => Citrate [cytosol]
   Genes: PP_1418 and PP_1417 and PP_1416

3. Enterochelin transport2 via ABC system periplasm
   ATP [cytosol] + Enterochelin [cytosol] + H2O [cytosol] => ADP [cytosol] + Enterochelin [periplasm] + H+ [cytosol] + Phosphate [cytosol]
   Genes: PP_5207

4. Isocitrate transport periplasm
   Isocitrate [periplasm] => Isocitrate [cytosol]
   Genes: PP_1418 and PP_1417 and PP_1416

5. Salmochelin S4 transport via ABC system periplasm
   ATP [cytosol] + H2O [cytosol] + Salmochelin-S4 [cytosol] => ADP [cytosol] + H+ [cytosol] + Phosphate [cytosol] + Salmochelin-S4 [periplasm]
   Genes: PP_5207

Subsystem: Transport Inner Membrane